Reactions with no subsystem in Helicobacter pylori HLJHP253
Subsystem of AGORA2 Helicobacter pylori HLJHP253, a genome-scale metabolic model of Helicobacter pylori HLJHP253, version 2.01. It holds 1 reaction.

- 0.0030965 10-Formyltetrahydrofolate + 0.0030965 2-Demethylmenaquinone 8 + 0.0030965 5-Methyltetrahydrofolate + 0.0030965 acyl carrier protein + 0.025011 Peptidoglycan polymer (n subunits) + 0.0030965 Adenosylcobalamin + 0.42793 L-alanine + 0.0030965 S-Adenosyl-L-methionine + 0.2467 L-arginine + 0.20083 L-asparagine + 0.20083 L-aspartate + 40.1102 ATP + 0.0030965 calcium(2+) + 0.0030965 Chloride + 0.010648 cardiolipin (tetraoctadecanoyl, n-C18:0) + 0.010648 cardiolipin (14-methyl-hexadecanoyl, anteiso-C17) + 0.010648 cardiolipin (15-methyl-hexadecanoyl, iso-C17) + 0.0030965 CoA + 0.0030965 Co2+ + 0.025011 core oligosaccharide lipid A + 0.084104 CTP + 0.0030965 Cu2+ + 0.076147 L-cysteine + 0.019579 dATP + 0.012465 dCTP + 0.012465 dGTP + DNA replication + 0.02504 dTDP-L-rhamnose + 0.019579 dTTP + 0.0030965 FAD + 0.0030965 Fe2+ + 0.0030965 Fe3+ + 0.21909 L-glutamine + 0.21909 L-glutamate + 0.50987 Glycine + 0.0030965 Reduced glutathione + 0.13541 GTP + 35.5403 H2O + 0.079264 L-histidine + 0.2418 L-isoleucine + 0.0030965 potassium + 0.02504 KDO(2)-lipid IV(A) with laurate + 0.37539 L-leucine + 0.28544 L-lysine + 0.1278 L-methionine + 0.0030965 magnesium + 0.0030965 Mn2+ + 0.0030965 Menaquinone 8 + 0.0030965 NAD+ + 0.0030965 NADP+ + 0.010648 phosphatidylethanolamine (dioctadecanoyl, n-C18:0) + 0.010648 Phosphatidylethanolamine (14-methyl-hexadecanoyl, anteiso-C17) + 0.010648 Phosphatidylethanolamine (15-methyl-hexadecanoyl, iso-C17) + 0.010648 Phosphatidylglycerol (dioctadecanoyl, n-C18:0) + 0.010648 Phosphatidylglycerol (14-methyl-hexadecanoyl, anteiso-C17) + 0.010648 Phosphatidylglycerol (15-methyl-hexadecanoyl, iso-C17) + 0.15452 L-phenylalanine + 0.0030965 Protoheme + 0.18435 L-proline + Protein biosynthesis + 0.0030965 Putrescine + 0.0030965 Pyridoxal 5-phosphate + 0.0030965 Ubiquinone-8 + 0.0030965 Riboflavin + RNA transcription + 0.17946 L-serine + 0.0030965 Siroheme + 0.0030965 sulfate + 0.0030965 Spermidine + 0.0030965 5,6,7,8-Tetrahydrofolate + 0.0030965 Thiamine diphosphate + 0.21107 L-threonine + 0.047202 L-tryptophan + 0.12068 L-tyrosine + 0.025011 Undecaprenyl diphosphate + 0.090832 UTP + 0.35223 L-valine + 0.0030965 Zinc → 0.025011 Peptidoglycan polymer (n-1 subunits) + 40 ADP + 0.0030965 apoprotein + Produced biomass + 0.0030965 Cobinamide + 0.0030965 5,6-Dimethylbenzimidazole + 40 H+ + 39.9969 phosphate + 0.48461 Diphosphate in the cytoplasm. bio1, no gene assigned.